AGORA2 Paenibacillus sp GM2, a genome-scale metabolic model of Paenibacillus sp GM2: subsystems with one or two reactions
Reactions are grouped by the subsystem they have in other AGORA2 strains.

Aminobenzoate degradation
- 4-nitrophenyl phosphate(2-) + H2O => H+ + phosphate + 4-Hydroxynitrobenzene, p-Nitrophenol in the cytoplasm. 4-Nitrophenyl phosphate phosphohydrolase (EC 3.1.3.1, 3.1.3.2, 3.1.3.41), encoded by BN1360_RS16300 or BN1360_RS20140.
- Benzamide + H2O => benzoate + Ammonium in the cytoplasm. Acylamide aminohydrolase (EC 3.5.1.4), encoded by BN1360_RS20075.

Phosphonate and phosphinate metabolism
- (2-Aminoethyl)phosphonate + Pyruvate => L-alanine + Phosphonoacetaldehyde in the cytoplasm. 2 aminoethylphosphonate pyruvate transaminase (EC 2.6.1.37), encoded by BN1360_RS07395.

Benzoate degradation
- 2-Carboxy-2,5-dihydro-5-oxofuran-2-acetate + H+ => 5-Oxo-4,5-dihydrofuran-2-acetate + CO2 in the cytoplasm. 4-carboxymuconolactone decarboxylase (EC 4.1.1.44), encoded by BN1360_RS18510.

Nucleotide sugar metabolism
- dTTP + D-Glucose 1-phosphate + H+ => dTDP-glucose(2-) + Diphosphate in the cytoplasm. Glucose-1-Phosphate Thymidylyltransferase (EC 2.7.7.24), encoded by BN1360_RS06295 or BN1360_RS00230.
- dTDP-glucose(2-) => dTDP-4-dehydro-6-deoxy-alpha-D-glucose(2-) + H2O in the cytoplasm. DTDPglucose 4, 6-Dehydratase (EC 4.2.1.46), encoded by BN1360_RS06305 or BN1360_RS18350.

Miscellaneous
- CO2 + H2O <=> H+ + Bicarbonate in the cytoplasm. Carboxylic Acid Dissociation (EC 4.2.1.1), encoded by BN1360_RS19685.

Biosynthesis of siderophore group nonribosomal peptides
- H2O + Isochorismate => 2,3-Dihydro-2,3-dihydroxybenzoate + Pyruvate in the cytoplasm. isochorismatase (EC 3.3.2.1), encoded by BN1360_RS12655.

Squalene and cholesterol synthesis
- Isopentenyl diphosphate <=> Dimethylallyl diphosphate in the cytoplasm. Isopentenyl-Diphosphate D-Isomerase (EC 5.3.3.2), encoded by BN1360_RS05475.

Aminophosphonate metabolism
- H2O + Phosphonoacetaldehyde => Acetaldehyde + phosphate in the cytoplasm. phosphonoacetaldehyde hydrolase (EC 3.11.1.1), encoded by BN1360_RS07400.

Oxidative phosphorylation
- H2O + Diphosphate => H+ + 2 phosphate in the cytoplasm. Inorganic Diphosphatase (EC 3.6.1.1), encoded by BN1360_RS02870.

Histone phosphorylation
- galactitol + Protein N-pros-phosphohistidine => Galactitol 1-phosphate + Protein histidine in the cytoplasm. Protein-N(pai)-phosphohistidine:sugar N(pai)-phosphotransferase, encoded by BN1360_RS25085 or BN1360_RS25085 or BN1360_RS16375 or BN1360_RS25085.

Lipoate metabolism
- ATP + Lipoate <=> lipoyl-AMP(1-) + Diphosphate in the cytoplasm. RE1944 (EC 2.3.1.65), encoded by BN1360_RS11770 or BN1360_RS18500.

Selenoamino acid metabolism
- ATP + H2O + Selenide => AMP + phosphate + Selenophosphate in the cytoplasm. Selenophosphate Synthase (EC 2.7.9.3), encoded by BN1360_RS00355.

Lipopolysaccharide biosynthesis
- dTDP-4-dehydro-6-deoxy-L-mannose(2-) + H+ + NADPH <=> dTDP-L-rhamnose + NADP+ in the cytoplasm. dTDP-4-dehydrorhamnose reductase, reversible (EC 1.1.1.133), encoded by BN1360_RS05885 or BN1360_RS00170 or BN1360_RS06310.

Others
- H2O + Peptide-L-methionine + Oxidized thioredoxin <=> Peptide-L-methionine (R)-S-oxide + Reduced thioredoxin in the cytoplasm. Peptide-methionine thioredoxin-disulfide S-oxidoreductase, encoded by BN1360_RS21165.

CoA catabolism
- N-[(R)-pantothenoyl]-L-cysteinate + ATP <=> N-((R)-4-Phosphopantothenoyl)-L-cysteine + ADP + H+ in the cytoplasm. ATP:Pantothenate 4-Phosphotransferase (EC 2.7.1.33), encoded by BN1360_RS03615.